# Cardiolipin Biosynthesis CL(15:0/15:0/21:0/i-24:0) (SMP0278851)

Organism: Mus musculus
Category: Metabolite Pathway / Metabolic

## Description
Cardiolipin (CL) is an important component of the inner mitochondrial membrane where it constitutes about 20% of the total lipid composition. It is essential for the optimal function of numerous enzymes that are involved in mitochondrial energy metabolism (Wikipedia). Cardiolipin biosynthesis occurs mainly in the mitochondria, but there also exists an alternative synthesis route for CDP-diacylglycerol that takes place in the endoplasmic reticulum. This second route may supplement this pathway. All membrane-localized enzymes are coloured dark green in the image. First, dihydroxyacetone phosphate (or glycerone phosphate) from glycolysis is used by the cytosolic enzyme glycerol-3-phosphate dehydrogenase [NAD(+)] to synthesize sn-glycerol 3-phosphate. Second, the mitochondrial outer membrane enzyme glycerol-3-phosphate acyltransferase esterifies an acyl-group to the sn-1 position of sn-glycerol 3-phosphate to form 1-acyl-sn-glycerol 3-phosphate (lysophosphatidic acid or LPA). Third, the enzyme 1-acyl-sn-glycerol-3-phosphate acyltransferase converts LPA into phosphatidic acid (PA or 1,2-diacyl-sn-glycerol 3-phosphate) by esterifying an acyl-group to the sn-2 position of the glycerol backbone. PA is then transferred to the inner mitochondrial membrane to continue cardiolipin synthesis. Fourth, magnesium-dependent phosphatidate cytidylyltransferase catalyzes the conversion of PA into CDP-diacylglycerol. Fifth, CDP-diacylglycerol--glycerol-3-phosphate 3-phosphatidyltransferase synthesizes phosphatidylglycerophosphate (PGP). Sixth, phosphatidylglycerophosphatase and protein-tyrosine phosphatase dephosphorylates PGP to form phosphatidylglycerol (PG). Last, cardiolipin synthase catalyzes the synthesis of cardiolipin by transferring a phosphatidyl group from a second CDP-diacylglycerol to PG. It requires a divalent metal cation cofactor.

## References
PMID 3027100, PMID 3755721, PMID 3015943, PMID 1721057, PMID 16682971, PMID 16141072